Phosphonate and phosphinate metabolism - Pseudomonas putida HB3267
KEGG pathway ppuh00440
Organism: Pseudomonas putida HB3267 (Prokaryotes > Bacteria > other Gammaproteobacteria > Pseudomonas)
Projected from a reference pathway through KEGG orthologs, so not all of it need apply to this organism.
Class: Metabolism > Metabolism of other amino acids

Natural products containing carbon-phosphorous bonds, so-called C-P compounds, are derivatives of phosphonate and phosphinate with substitution of alkyl group for hydrogen of phosphorus-hydrogen bonds. C-P compounds have been found in many organisms, but only protists and bacteria, mostly Actinobacteria, have biosynthetic capacity. A common reaction in the biosynthetic pathway is C-P bond forming reaction from phosphoenolpyruvate (PEP) to phosphonopyruvate (PnPy) catalyzed by PEP phosphomutase. 2-Aminoethylphosphonate (AEP) is the most abundant C-P compound in the natural world. AEP derivatives include phosphonoprotein, phosphonoglycan, and phosphonolipid. Other known C-P compounds are bioactive substances used in medicine (antibiotics) and agriculture (herbicide) such as fosfomycin, FR-33289, rhizocticin, and bialaphos.

Reactions:
* Phosphonoacetaldehyde => Acetaldehyde. Phosphonoacetaldehyde + H2O <=> Acetaldehyde + Orthophosphate (R00747, EC 3.11.1.1). Catalysed by phosphonoacetaldehyde hydrolase: B479_08985.
* 2-Aminoethylphosphonate => Phosphonoacetaldehyde. 2-Aminoethylphosphonate + Pyruvate <=> Phosphonoacetaldehyde + L-Alanine (R04152, EC 2.6.1.37). Catalysed by 2-aminoethylphosphonate-pyruvate transaminase: B479_08990.
* (2-Amino-1-hydroxyethyl)phosphonate => Glycine. (2-Amino-1-hydroxyethyl)phosphonate + Oxygen <=> Glycine + Orthophosphate (R10722, EC 1.13.11.78). Catalysed by 2-amino-1-hydroxyethylphosphonate dioxygenase (glycine-forming): B479_25155.
